Nitrogen cycle - Pseudomonas fakonensis
KEGG pathway pfak01310
Organism: Pseudomonas fakonensis (Prokaryotes > Bacteria > other Gammaproteobacteria > Pseudomonas)
Derived from the reference map by orthology, which does not show that the pathway is active here.
Class: Pathway map

This map is essentially the same as map00910 Nitrogen metabolism, but an emphasis here is how chemical compounds are transformed as a biogeochemical cycle and how different microorganisms are involved in specific transformation processes represented by KEGG module M numbers. They include: nitrogen fixation of converting atmospheric nitrogen to ammonia by diazotrophs, such as Rhizobium and Klebsiella, nitrification or oxidation of ammonia to nitrite and nitrate by denitrifying bacteria, such as Nitrosospira, denitrification or reduction of nitrate ultimately to molecular nitrogen by denitrifying bacteria, such as Pseudomonas, dissimilatory nitrate reduction from nitrate to ammonia by many bacteria including Enterobacteria, and annamox or anaerobic ammonium oxidation for conversion of nitrite and ammonium ion directly to molecular nitrogen by certain Planctomycetota. In the nitrogen cycle, eukaryotes are involved only in the energy-consuming assimilatory nitrate reduction. More details of organism groups responsible for each transformation step can be viewed from Taxonomy mapping.

Reactions
- Nitrite => Nitric oxide. Nitric oxide + H2O + Ferricytochrome c <=> Nitrite + Ferrocytochrome c + H+ (R00783, EC 1.7.2.1). Catalysed by nitrite reductase (NO-forming): nirK (KSS94_01540).
- Nitrite => Nitric oxide. Nitric oxide + H2O + Oxidized azurin <=> Nitrite + Reduced azurin + H+ (R00785, EC 1.7.2.1). Catalysed by nitrite reductase (NO-forming): nirK.
- Nitrite => Ammonia. Ammonia + 3 NAD+ + 2 H2O <=> Nitrite + 3 NADH + 3 H+ (R00787, EC 1.7.1.15). Catalysed by nitrite reductase (NADH) large subunit: nirB (KSS94_06725); nitrite reductase (NADH) small subunit: nirD (KSS94_06730).
